TBepi3475 (celawson87/reverseEcology): Pentose phosphate pathway
Organism: an organism or community that the file does not name
9 reactions and 9 genes.
The model file names no subsystems; reactions are grouped by the subsystem or pathway that their identifiers have in BiGG, VMH, KEGG or MetaCyc, so a group may be only a fragment of its pathway.

1. beta-D-Glucose-6-phosphate:NADP+ 1-oxoreductase (rxn01975_c), EC 1.1.1.49
   NADP + beta-D-Glucose 6-phosphate ⇌ NADPH + H+ + 6-phospho-D-glucono-1-5-lactone  (cytosol)
   Genes: TBepi3475_CDS_1721

2. 6-Phospho-D-glucono-1,5-lactone lactonohydrolase (rxn01476_c), EC 3.1.1.31
   H2O + 6-phospho-D-glucono-1-5-lactone → H+ + 6-Phospho-D-gluconate  (cytosol)
   Genes: TBepi3475_CDS_1723

3. 6-Phospho-D-gluconate:NADP+ 2-oxidoreductase (decarboxylating) (rxn01115_c), EC 1.1.1.351, 1.1.1.44
   NADP + 6-Phospho-D-gluconate → NADPH + CO2 + D-Ribulose5-phosphate  (cytosol)
   Genes: TBepi3475_CDS_1722

4. D-Ribulose-5-phosphate 3-epimerase (rxn01116_c), EC 5.1.3.1
   D-Ribulose5-phosphate ⇌ D-Xylulose5-phosphate  (cytosol)
   Genes: TBepi3475_CDS_1384

5. Sedoheptulose-7-phosphate:D-glyceraldehyde-3-phosphate (rxn01200_c), EC 2.2.1.1
   Glyceraldehyde3-phosphate + Sedoheptulose7-phosphate ⇌ ribose-5-phosphate + D-Xylulose5-phosphate  (cytosol)
   Genes: TBepi3475_CDS_1086

6. ATP:D-ribose-5-phosphate pyrophosphotransferase (rxn00770_c), EC 2.7.6.1
   ATP + ribose-5-phosphate ⇌ AMP + PRPP  (cytosol)
   Genes: TBepi3475_CDS_1612

7. D-Ribose-5-phosphate ketol-isomerase (rxn00777_c), EC 5.3.1.6
   ribose-5-phosphate ⇌ D-Ribulose5-phosphate  (cytosol)
   Genes: TBepi3475_CDS_1589

8. 2-Deoxy-D-ribose-5-phosphate acetaldehyde-lyase (rxn00784_c), EC 4.1.2.4
   deoxyribose-5-phosphate ⇌ Acetaldehyde + Glyceraldehyde3-phosphate  (cytosol)
   Genes: TBepi3475_CDS_1730

9. Sedoheptulose-7-phosphate:D-glyceraldehyde-3-phosphate (rxn01333_c), EC 2.2.1.2
   Glyceraldehyde3-phosphate + Sedoheptulose7-phosphate ⇌ D-fructose-6-phosphate + D-Erythrose4-phosphate  (cytosol)
   Genes: TBepi3475_CDS_1087

Genes: TBepi3475_CDS_1086, TBepi3475_CDS_1087, TBepi3475_CDS_1384, TBepi3475_CDS_1721, TBepi3475_CDS_1612, TBepi3475_CDS_1589, TBepi3475_CDS_1730, TBepi3475_CDS_1722, TBepi3475_CDS_1723